m9-EX_glc__D_e10.0-deletion_CraContext_Model (extrevaro/e-merlin): Nitrogen metabolism
Organism: Escherichia coli str. K-12 substr. MG1655
9 reactions and 11 genes.
The model file names no subsystems; reactions are grouped by the subsystem or pathway that their identifiers have in BiGG, VMH, KEGG or MetaCyc, so a group may be only a fragment of its pathway.

1. 4-(2-Aminoethyl)-1,2-benzenediol:oxygen oxidoreductase(deaminating)(flavin-containing), EC 1.4.3.21, 1.4.3.4, 1.4.9.2
   Dopamine + H2O + O2 → 3,4-Dihydroxyphenylacetaldehyde + Hydrogen peroxide + Ammonium  (periplasm)
   Genes: tynA

2. Carbamate kinase, EC 2.7.2.2
   ATP C10H12N5O13P3 + CO2 + Ammonium ⇌ ADP C10H12N5O10P2 + Carbamoyl phosphate + 2 H+  (cytosol)
   Genes: yahI or ybcF or yqeA

3. Cyanate aminohydrolase, EC 4.2.1.104
   Cyanate + 3 H+ + Bicarbonate → 2 CO2 + Ammonium  (cytosol)
   Genes: cynS

4. Nitrate reductase (Ubiquinol-8)
   Nitrate [periplasm] + Ubiquinol-8 [cytosol] → H2O [periplasm] + Nitrite [periplasm] + Ubiquinone-8 [cytosol]
   Genes: napC and napB and napH and napG and napA

5. Nitrate reductase (Menaquinol-8) (periplasm), EC 1.7.99.4
   Menaquinol 8 [cytosol] + Nitrate [periplasm] → H2O [periplasm] + Menaquinone 8 [cytosol] + Nitrite [periplasm]
   Genes: napC and napB and napA

6. Nitric oxide dioxygenase, EC 1.14.12.17
   NADH + 2 Nitric oxide + 2 O2 → H+ + NAD+ + 2 Nitrate  (cytosol)
   Genes: hmp

7. Nitric oxide dioxygenase, EC 1.14.12.17
   NADPH + 2 Nitric oxide + 2 O2 → H+ + NADP+ + 2 Nitrate  (cytosol)
   Genes: hmp

8. Phenethylamine oxidase, EC 1.4.3.21, 1.4.3.22, 1.4.3.4
   H2O + O2 + Phenethylamine → Hydrogen peroxide + Ammonium + Phenylacetaldehyde  (periplasm)
   Genes: tynA

9. Tyramine:oxygen oxidoreductase(deaminating)(flavin-containing) (periplasm), EC 1.4.3.21, 1.4.3.22, 1.4.3.4
   H2O + O2 + Tyramine → 4-Hydroxyphenylacetaldehyde + Hydrogen peroxide + Ammonium  (periplasm)
   Genes: tynA

Genes: tynA, yahI, ybcF, yqeA, cynS, napC, napB, napH, napG, napA, hmp